679197.3 (emmamglass/ProbioticsAndWomensHealth): Amino sugar and nucleotide sugar metabolism
Organism: Segniliparus rugosus ATCC BAA-974
11 reactions and 15 genes.
The model file names no subsystems; reactions are grouped by the subsystem or pathway that their identifiers have in BiGG, VMH, KEGG or MetaCyc, so a group may be only a fragment of its pathway.
The model names genes by KEGG entries, such as axy:AXYL_03810. These are probably homologs, not this organism's own genes.

1. CDP-4-dehydro-3,6-dideoxy-D-glucose:NAD+ 3-oxydoreductase, EC 1.17.1.1
   CDP-4-dehydro-3,6-dideoxy-D-glucose + H2O + NAD <=> CDP-4-dehydro-6-deoxy-D-glucose + NADH + H+  (cytosol)
   Genes: axy:AXYL_03810 or cdn:BN940_02376 or afr:AFE_0860

2. CDP-4-dehydro-3,6-dideoxy-D-glucose:NADP+ 3-oxydoreductase, EC 1.17.1.1
   H2O + NADP + CDP-4-dehydro-3,6-dideoxy-D-glucose <=> NADPH + H+ + CDP-4-dehydro-6-deoxy-D-glucose  (cytosol)
   Genes: axy:AXYL_03810 or cdn:BN940_02376 or afr:AFE_0860

3. chitobiose N-acetylglucosaminohydrolase, EC 3.2.1.52
   Chitobiose + H2O <=> 2 N-Acetyl-beta-D-glucosamine  (cytosol)
   Genes: aak:AA2016_0161 or sru:SRU_0372 or srt:Srot_2821 or rmr:Rmar_0925 or srt:Srot_1652

4. N-Acetyl-D-glucosamine-6-phosphate amidohydrolase, EC 3.5.1.25
   N-Acetyl-D-glucosamine 6-phosphate + H2O <=> Acetate + D-Glucosamine phosphate  (cytosol)
   Genes: nah:F5544_41805

5. Phosphoglucosamine Mutase, EC 5.4.2.10
   D-Glucosamine phosphate <=> D-Glucosamine1-phosphate  (cytosol)
   Genes: srt:Srot_0345

6. Glucosamine-1-Phosphate N-Acetyltransferase, EC 2.3.1.157
   D-Glucosamine1-phosphate + Acetyl-CoA => CoA + H+ + N-Acetyl-D-glucosamine1-phosphate  (cytosol)
   Genes: srt:Srot_2687

7. Udp-N-Acetylglucosamine Diphosphorylase, EC 2.7.7.23
   UTP + N-Acetyl-D-glucosamine1-phosphate <=> UDP-N-acetylglucosamine + PPi  (cytosol)
   Genes: srt:Srot_2687

8. Phosphoenolpyruvate:Udp-N-Acetyl-D-Glucosamine 1-Carboxyvinyl-Transferase, EC 2.5.1.7
   UDP-N-acetylglucosamine + Phosphoenolpyruvate => UDP-N-acetylglucosamine enolpyruvate + Phosphate  (cytosol)
   Genes: tfl:RPIT_05960 or srt:Srot_0702

9. UDP-N-acetylmuramate:NADP+ oxidoreductase, EC 1.1.1.158, 1.3.1.98
   NADP + UDP-MurNAc <=> NADPH + H+ + UDP-N-acetylglucosamine enolpyruvate  (cytosol)
   Genes: srt:Srot_1490

10. UDP-N-acetylmuramate:NADP+ oxidoreductase, EC 1.1.1.158, 1.3.1.98
   UDP-MurNAc + NAD <=> NADH + H+ + UDP-N-acetylglucosamine enolpyruvate  (cytosol)
   Genes: srt:Srot_1490

11. Atp:D-Glucosamine 6-Phosphotransferase, EC 2.7.1.1, 2.7.1.8
   GLUM + ATP <=> ADP + H+ + D-Glucosamine phosphate  (cytosol)
   Genes: tpr:Tpau_2047